One subsystem of Path2Models BMID000000142586, a genome-scale metabolic model of Brucella melitensis (strain M28): 3 reactions and 7 genes.
The model assigns no subsystems; reactions are grouped by the KEGG pathway of their KEGG reaction, so a group may be only a fragment of its pathway. Arrows are two-way because the pipeline did not curate directions.

1. (S)-3-hydroxyacyl-CoA:NAD+ oxidoreductase, EC 1.1.1.157, 1.1.1.35
   H(+) + NADH(2-) + 3-oxoadipyl-CoA(5-) <=> 3-hydroxyadipyl-CoA + NAD(+)  (intracellular)
   Genes: BM28_A1957 or BM28_B0217 or BM28_B1082 or BM28_B0761
   KEGG R06941

2. (3S)-3-hydroxyacyl-CoA hydro-lyase, EC 4.2.1.17
   H2O + 2,3-didehydroadipoyl-CoA <=> 3-hydroxyadipyl-CoA  (intracellular)
   Genes: BM28_A2172 or BM28_B0761
   KEGG R06942

3. R06943, EC 1.3.99.-
   FAD + cis-3,4-dehydroadipyl-CoA <=> FADH2 + 2,3-didehydroadipoyl-CoA  (intracellular)
   Genes: BM28_B0214 or BM28_B1080
   KEGG R06943

Subsystem: Caprolactam degradation